59620.0 (lanl/friendlyNets): Methane metabolism
Organism: uncultured Clostridium sp.
5 reactions and 11 genes.
The model file names no subsystems; reactions are grouped by the subsystem or pathway that their identifiers have in BiGG, VMH, KEGG or MetaCyc, so a group may be only a fragment of its pathway.

1. methanol:NAD+ oxidoreductase (rxn00430_c0), EC 1.1.1.244
   Methanol + NAD → NADH + Formaldehyde + H+  (cytosol)

2. S-(hydroxymethyl)glutathione synthase (rxn04791_c0), EC 4.4.1.22
   Formaldehyde + GSH ⇌ S-(Hydroxymethyl)glutathione  (cytosol)

3. ATP:D-fructose-6-phosphate 1-phosphotransferase (rxn00545_c0), EC 2.7.1.11
   D-fructose-6-phosphate + ATP → D-fructose-1,6-bisphosphate + ADP + H+  (cytosol)
   Genes: SCK03126.1 or SCK04750.1 or SCJ92729.1 or SCJ32330.1 or SCJ86092.1 or SCJ98400.1

4. D-Fructose-1,6-bisphosphate 1-phosphohydrolase (rxn00549_c0), EC 3.1.3.11
   H2O + D-fructose-1,6-bisphosphate → Phosphate + D-fructose-6-phosphate  (cytosol)
   Genes: SCK00487.1 or SCK04468.1

5. D-fructose-1,6-bisphosphate D-glyceraldehyde-3-phosphate-lyase (glycerone-phosphate-forming) (rxn00786_c0), EC 4.1.2.13
   D-fructose-1,6-bisphosphate ⇌ Glycerone-phosphate + Glyceraldehyde3-phosphate  (cytosol)
   Genes: SCJ59220.1 or SCJ65420.1 or SCI98320.1